One subsystem of Path2Models BMID000000140861, a genome-scale metabolic model of Synechocystis sp. PCC 6803 substr. GT-I: 10 reactions and 13 genes.
The model assigns no subsystems; reactions are grouped by the KEGG pathway of their KEGG reaction, so a group may be only a fragment of its pathway. Arrows are two-way because the pipeline did not curate directions.

1. alpha-D-Glucose 1-phosphate 1,6-phosphomutase, EC 5.4.2.10, 5.4.2.2, 5.4.2.5, 5.4.2.6, 5.4.2.8
   alpha-D-glucose 6-phosphate(2-) ⇌ alpha-D-glucose 1-phosphate(2-)  (intracellular)
   Genes: SYNGTI_3052 or MetaCyc_GJOT_3110_MONOMER
   KEGG R00959

2. UTP:alpha-D-glucose-1-phosphate uridylyltransferase, EC 2.7.7.9
   H(+) + diphosphate(3-) + UDP-D-glucose(2-) ⇌ H(+) + UTP (3-) + alpha-D-glucose 1-phosphate(2-)  (intracellular)
   Genes: MetaCyc_GJOT_2293_MONOMER
   KEGG R00289

3. UTP:D-Tagatose 6-phosphate 1-phosphotransferase, EC 2.7.1.11
   2 H(+) + D-tagatose 1,6-bisphosphate + UDP ⇌ UTP (3-) + D-tagatofuranose 6-phosphate(2-)  (intracellular)
   Genes: SYNGTI_0269 or SYNGTI_2806
   KEGG R03238

4. ATP:D-tagatose-6-phosphate 1-phosphotransferase, EC 2.7.1.11, 2.7.1.144, 2.7.1.145, 2.7.1.56
   H(+) + D-tagatose 1,6-bisphosphate + ADP ⇌ ATP + D-tagatofuranose 6-phosphate(2-)  (intracellular)
   Genes: SYNGTI_0269 or SYNGTI_2806
   KEGG R03236

5. CTP:D-Tagatose 6-phosphate 1-phosphotransferase, EC 2.7.1.11
   2 H(+) + D-tagatose 1,6-bisphosphate + CDP ⇌ CTP(3-) + D-tagatofuranose 6-phosphate(2-)  (intracellular)
   Genes: SYNGTI_0269 or SYNGTI_2806
   KEGG R03237

6. ITP:D-Tagatose 6-phosphate 1-phosphotransferase, EC 2.7.1.11
   2 H(+) + D-tagatose 1,6-bisphosphate + IDP ⇌ ITP(3-) + D-tagatofuranose 6-phosphate(2-)  (intracellular)
   Genes: SYNGTI_0269 or SYNGTI_2806
   KEGG R03239

7. ATP:alpha-D-glucose 6-phosphotransferase, EC 2.7.1.1, 2.7.1.2
   H(+) + alpha-D-glucose 6-phosphate(2-) + ADP ⇌ ATP + alpha-D-glucose  (intracellular)
   Genes: SYNGTI_2067 or SYNGTI_2648
   KEGG R01786

8. alpha-D-Glucose 6-phosphate phosphohydrolase, EC 3.1.3.9
   H2O + alpha-D-glucose 6-phosphate(2-) ⇌ phosphate + alpha-D-glucose  (intracellular)
   Genes: SYNGTI_2067 or SYNGTI_2648
   KEGG R01788

9. UDP-glucose 4-epimerase, EC 5.1.3.2
   UDP-D-glucose(2-) ⇌ UDP-alpha-D-galactose  (intracellular)
   Genes: SYNGTI_0343 or SYNGTI_0356 or SYNGTI_1375 or MetaCyc_GJOT_348_MONOMER or MetaCyc_GJOT_361_MONOMER or MetaCyc_GJOT_1391_MONOMER
   KEGG R00291

10. UDP-D-galactopyranose furanomutase, EC 5.4.99.9
   UDP-alpha-D-galactose ⇌ UDP-alpha-D-galactofuranose  (intracellular)
   KEGG R00505

Genes: SYNGTI_3052, MetaCyc_GJOT_3110_MONOMER, SYNGTI_2067, SYNGTI_2648, SYNGTI_0269, SYNGTI_2806, SYNGTI_0343, SYNGTI_0356, SYNGTI_1375, MetaCyc_GJOT_348_MONOMER, MetaCyc_GJOT_361_MONOMER, MetaCyc_GJOT_1391_MONOMER, MetaCyc_GJOT_2293_MONOMER

Subsystem: Galactose metabolism